Nucleotide Metabolism in an organism or community that the file does not name
Subsystem of 1174 (emmaatlls/git_repository_emma), a genome-scale metabolic model of an organism or community that the file does not name. It holds 7 reactions and 4 genes.
The model file names no subsystems; reactions are grouped by the subsystem or pathway that their identifiers have in BiGG, VMH, KEGG or MetaCyc, so a group may be only a fragment of its pathway.

1. NCAIR synthetase and NCAIR mutase (AIRC4)
   5-amino-1-(5-phospho-D-ribosyl)imidazole + ATP + Bicarbonate → 5-amino-1-(5-phospho-D-ribosyl)imidazole-4-carboxylate + ADP + H+ + Phosphate  (cytosol)
   Genes: CMLODL_04793

2. CTP synthase  NH3 (CTPS1), EC 6.3.4.2
   ATP + Ammonium + UTP → ADP + CTP + 2 H+ + Phosphate  (cytosol)
   Genes: CMLODL_01707
   Rhea 16597, 16598; KEGG R00571; MetaNetX MNXR96944

3. Cytidylate kinase (dCMP,dGTP) (CYTK11_1)
   Cytidine + DGTP ⇌ CMP + DGDP + H+  (cytosol)

4. ATP deoxyguanosine 5'-phosphotransferase (DGNSK_1)
   ATP + Deoxyguanosine → ADP + DGMP + H+  (cytosol)

5. 5-Methylcytosine aminohydrolase (MCSNAH), EC 3.5.4.1
   5-Methylcytosine + H2O + H+ → Ammonium + Thymine  (cytosol)
   Genes: CMLODL_01069 or CMLODL_02640
   Rhea 30759, 30760; KEGG R01411; MetaNetX MNXR101425

6. Purine-nucleoside phosphorylase (Deoxyinosine) (PUNP6_1)
   Deoxyinosine + Phosphate ⇌ 2-Deoxy-D-ribose 1-phosphate + Hypoxanthine  (cytosol)

7. Thymidine kinase (ATP:thymidine) (TMDK1_1)
   ATP + Thymidine → ADP + DTMP + H+  (cytosol)